Oxidative Phosphorylation in an organism or community that the file does not name
Subsystem of NdisplodereJUm2807 (maureencarey/paradigm), a genome-scale metabolic model of an organism or community that the file does not name. It holds 8 reactions and 7 genes.
The model file names no subsystems; reactions are grouped by the subsystem or pathway that their identifiers have in BiGG, VMH, KEGG or MetaCyc, so a group may be only a fragment of its pathway.

1. Thioredoxin reductase (NADPH) (TRDR), EC 1.8.1.9, 1.6.4.5
   H+ + NADPH + Oxidized thioredoxin => NADP+ + Reduced thioredoxin  (cytoplasm)
   Genes: NEDG_01339-t36_1-p1
   KEGG R02016; MetaNetX MNXR104766

2. Glycerol-3-phosphate dehydrogenase (menaquinone-8) (G3PD6)
   Glycerol 3-phosphate + Menaquinone 8 => Dihydroxyacetone phosphate + Menaquinol 8  (cytoplasm)
   Genes: NEDG_01360-t36_1-p1
   Rhea 29226, 29225; MetaNetX MNXR99881

3. Glycerol-3-phosphate dehydrogenase (ubiquinone-8) (G3PD5)
   Glycerol 3-phosphate + Ubiquinone-8 => Dihydroxyacetone phosphate + Ubiquinol-8  (cytoplasm)
   Genes: NEDG_01360-t36_1-p1
   Rhea 28752, 28754; MetaNetX MNXR99880

4. Calcium transport via ABC system (CA2abc), EC 3.6.3.8
   ATP [cytoplasm] + Calcium [extracellular] + H2O [cytoplasm] => ADP [cytoplasm] + Calcium [cytoplasm] + H+ [cytoplasm] + Phosphate [cytoplasm]
   Genes: NEDG_01257-t36_1-p1
   Rhea 18108, 18107; MetaNetX MNXR96434

5. Glycerol-3-phosphate dehydrogenase (demethylmenaquinone-8) (G3PD7), EC 1.1.99.5
   2-Demethylmenaquinone 8 + Glycerol 3-phosphate => 2-Demethylmenaquinol 8 + Dihydroxyacetone phosphate  (cytoplasm)
   Genes: NEDG_01360-t36_1-p1
   MetaNetX MNXR99882

6. ATP synthase (four protons for one ATP) (ATPS4r), EC 3.6.3.14
   ADP [cytoplasm] + 4 H+ [extracellular] + Phosphate [cytoplasm] => ATP [cytoplasm] + H2O [cytoplasm] + 3 H+ [cytoplasm]
   Genes: (NEDG_00297-t36_1-p1 and NEDG_01238-t36_1-p1 and NEDG_01333-t36_1-p1) or (NEDG_00297-t36_1-p1 and NEDG_01333-t36_1-p1) or (NEDG_01238-t36_1-p1 and NEDG_01333-t36_1-p1) or (NEDG_01333-t36_1-p1 and NEDG_01333-t36_1-p1) or NEDG_01333-t36_1-p1
   MetaNetX MNXR96136

7. Inorganic diphosphatase (IDPhc), EC 3.6.1.1
   H2O + Diphosphate => 2 Phosphate  (cytoplasm)
   Genes: NEDG_02160-t36_1-p1
   Rhea 24578, 24576; KEGG R00004; MetaNetX MNXR100808

8. Inorganic pyrophosphatase (IDPmc), EC 3.6.1.1
   H2O + Diphosphate => 2 Phosphate  (cytoplasm)
   Genes: NEDG_02160-t36_1-p1
   Rhea 24578, 24576; KEGG R00004; MetaNetX MNXR100808